Taurine and hypotaurine metabolism in Corynebacterium variabile DSM 44702
Subsystem of KBase model GCF_000179395.2, a genome-scale metabolic model of Corynebacterium variabile DSM 44702. It holds 3 reactions and 3 genes.
The model file names no subsystems; reactions are grouped by the subsystem or pathway that their identifiers have in BiGG, VMH, KEGG or MetaCyc, so a group may be only a fragment of its pathway.

reaction | equation | compartment | EC | gene rule | PMID
ATP:acetate phosphotransferase | ATP + Acetate <-> ADP + Acetylphosphate | cytosol | 2.7.2.1, 2.7.2.15 | CVAR_RS02415 | -
acetyl-CoA:phosphate acetyltransferase | Phosphate + Acetyl-CoA <-> CoA + Acetylphosphate | cytosol | 2.3.1.8 | CVAR_RS02410 | -
Taurine, 2-oxoglutarate:O2 oxidoreductase (sulfite-forming) | O2 + 2-Oxoglutarate + Taurine -> CO2 + Succinate + Sulfite + Aminoacetaldehyde | cytosol | 1.14.11.17 | CVAR_RS00135 | -

Genes: CVAR_RS02415, CVAR_RS02410, CVAR_RS00135